AGORA2 Salmonella enterica subsp enterica serovar Agona str 57 A 08: genome-scale metabolic model of Salmonella enterica subsp enterica serovar Agona str 57 A 08 (version 2.01)
AGORA2 reconstructs the metabolism of human-associated microbes: drafts from KBase/ModelSEED refined with the DEMETER pipeline (Heinken et al. 2023, PMID 36658342).

The model has 2312 reactions, 2090 metabolites and 1395 genes. Metabolites by compartment: cytosol 1674, extracellular space 208, periplasm 208.

Subsystems (reactions, genes):
- Transport, periplasmatic: 431, 0
- Exchange/demand reaction: 226, 104
- Glycerophospholipid metabolism: 206, 64
- Fatty acid synthesis: 131, 10
- Nucleotide interconversion: 75, 65
- Arginine and proline metabolism: 44, 64
- Xenobiotics metabolism: 44, 36
- Glycolysis/gluconeogenesis: 37, 59
- Vitamin B12 metabolism: 36, 28
- Valine, leucine, and isoleucine metabolism: 34, 36
- Pyruvate metabolism: 33, 59
- Reactions with no subsystem: 33, 20
- Pentose phosphate pathway: 32, 52
- Fructose and mannose metabolism: 30, 60
- Lipopolysaccharide biosynthesis: 30, 34
- Methionine and cysteine metabolism: 29, 39
- Pentose and glucuronate interconversions: 28, 51
- Folate metabolism: 28, 29
- Cell wall biosynthesis: 28, 39
- Flavonoid, isoflavonoid, and polyphenol metabolism: 24, 23
- Ubiquinone and other terpenoid-quinone biosynthesis: 23, 19
- Citric acid cycle: 23, 42
- Pyrimidine synthesis: 23, 19
- Lysine metabolism: 22, 23
- Aminosugar metabolism: 22, 29
- NAD metabolism: 22, 33
- Fatty acid oxidation: 21, 19
- Glycine, serine, alanine, and threonine metabolism: 21, 34
- Tyrosine metabolism: 20, 28
- Phenylalanine metabolism: 20, 31
- Histidine metabolism: 19, 26
- Peptide metabolism: 18, 9
- Biotin metabolism: 17, 11
- Purine catabolism: 17, 23
- Miscellaneous: 17, 26
- Terpenoid backbone biosynthesis: 17, 17
- Propanoate metabolism: 16, 33
- Pyrimidine catabolism: 16, 21
- Tryptophan metabolism: 16, 26
- Starch and sucrose metabolism: 16, 20
- Vitamin B6 metabolism: 15, 24
- Vitamin B2 metabolism: 15, 18
- Thiamine metabolism: 15, 22
- CoA synthesis: 13, 12
- Glyoxylate and dicarboxylate metabolism: 13, 33
- Purine synthesis: 13, 13
- Inositol phosphate metabolism: 12, 17
- Glutathione metabolism: 12, 24
- Glutamate metabolism: 12, 18
- Sulfur metabolism: 12, 19
- Alanine and aspartate metabolism: 12, 20
- Drug metabolism: 11, 2
- Sphingolipid metabolism: 10, 7
- Galactose metabolism: 10, 21
- Ascorbate and aldarate metabolism: 9, 16
- Butanoate metabolism: 9, 9
- Aminobenzoate degradation: 9, 12
- Urea cycle: 8, 20
- Heme synthesis: 8, 10
- N-glycan degradation: 7, 8
- Plant polysaccharide degradation: 6, 4
- Beta-alanine metabolism: 6, 14
- Nucleotide sugar metabolism: 6, 14
- Others: 6, 9
- Methane metabolism: 5, 6
- Cholesterol metabolism: 5, 7
- O-glycan degradation: 5, 4
- Toluene degradation: 4, 3
- Nucleotide salvage pathway: 4, 6
- Phenylpropanoid biosynthesis: 4, 2
- Steroid metabolism: 4, 5
- Geraniol degradation: 4, 8
- Nitrogen metabolism: 4, 5
- Vitamin A metabolism: 4, 7
- Unassigned: 4, 13
- Zeatin biosynthesis: 3, 3
- Xylene degradation: 3, 3
- Fluorobenzoate degradation: 3, 1
- Tetrahydrobiopterin metabolism: 3, 2
- Squalene and cholesterol synthesis: 3, 6
- Primary amine metabolism: 3, 3
- Bile acid metabolism: 3, 1
- Fatty acid biosynthesis: 3, 1
- Taurine and hypotaurine metabolism: 3, 7
- Selenoamino acid metabolism: 3, 4
- ROS detoxification: 3, 8
- Atrazine degradation: 2, 2
- Benzoate degradation: 2, 3
- Oxidative phosphorylation: 2, 4
- Biosynthesis of siderophore group nonribosomal peptides: 2, 3
- Nicotine degradation: 2, 3
- tRNA Charging: 2, 3
- Histone phosphorylation: 2, 5
- Limonene and pinene degradation: 2, 3
- Naphthalene degradation: 2, 2
- CoA catabolism: 2, 3
- Isoquinoline alkaloid biosynthesis: 2, 2
- Carbon fixation pathways in prokaryotes: 1, 3
- alpha-Linolenic acid metabolism: 1, 1
- Glycine, serine and threonine metabolism: 1, 1
- Phosphonate and phosphinate metabolism: 1, 1
- Transport, extracellular: 1, 0
- C5-branched dibasic acid metabolism: 1, 2
- Inorganic ion metabolism: 1, 1
- Arachidonic acid metabolism: 1, 2
- D-Arginine and D-ornithine metabolism: 1, 1
- Oxalate metabolism: 1, 2
- Cyanoamino acid metabolism: 1, 3
- Aminophosphonate metabolism: 1, 2
- Lipoate metabolism: 1, 2
- Phosphatidylinositol phosphate metabolism: 1, 1
- Carbon fixation in photosynthetic organisms: 1, 1
- Bile acid synthesis: 1, 3